Carbon metabolism - Staphylococcus aureus subsp. aureus TCH60
KEGG pathway suq01200
Organism: Staphylococcus aureus subsp. aureus TCH60 (Prokaryotes > Bacteria > Bacilli > Staphylococcus)
Derived from the reference map by orthology, which does not show that the pathway is active here.
Class: Pathway map

Carbon metabolism is the most basic aspect of life. This map presents an overall view of central carbon metabolism, where the number of carbons is shown for each compound denoted by a circle, excluding a cofactor (CoA, CoM, THF, or THMPT) that is replaced by an asterisk. The map contains carbon utilization pathways of glycolysis (map00010), pentose phosphate pathway (map00030), and citrate cycle (map00020), and six known carbon fixation pathways (map00710 and map00720) as well as some pathways of methane metabolism (map00680). The six carbon fixation pathways are: (1) reductive pentose phosphate cycle (Calvin cycle) in plants and cyanobacteria that perform oxygenic photosynthesis, (2) reductive citrate cycle in photosynthetic green sulfur bacteria and some chemolithoautotrophs, (3) 3-hydroxypropionate bi-cycle in photosynthetic green nonsulfur bacteria, two variants of 4-hydroxybutyrate pathways in Crenarchaeota called (4) hydroxypropionate-hydroxybutyrate cycle and (5) dicarboxylate-hydroxybutyrate cycle, and (6) reductive acetyl-CoA pathway in methanogenic bacteria.

[Pentose phosphate pathway (Pentose phosphate cycle) (module M00004, complete in this genome)]
(1) beta-D-Glucose 6-phosphate => D-Glucono-1,5-lactone 6-phosphate. beta-D-Glucose 6-phosphate + NADP+ <=> D-Glucono-1,5-lactone 6-phosphate + NADPH + H+ (R02736, EC 1.1.1.363, 1.1.1.49). Catalysed by glucose-6-phosphate 1-dehydrogenase: zwf (HMPREF0772_11636). Alternatively: beta-D-Glucose 6-phosphate + NAD+ <=> D-Glucono-1,5-lactone 6-phosphate + NADH + H+ (R10907, EC 1.1.1.363). Catalysed by glucose-6-phosphate 1-dehydrogenase: zwf.
(2) D-Glucono-1,5-lactone 6-phosphate => 6-Phospho-D-gluconate. D-Glucono-1,5-lactone 6-phosphate + H2O <=> 6-Phospho-D-gluconate (R02035, EC 3.1.1.31). Catalysed by 6-phosphogluconolactonase: HMPREF0772_11219.
(3) 6-Phospho-D-gluconate => D-Ribulose 5-phosphate. 6-Phospho-D-gluconate + NADP+ <=> D-Ribulose 5-phosphate + CO2 + NADPH + H+ (R01528, EC 1.1.1.44). Catalysed by 6-phosphogluconate dehydrogenase: gnd (HMPREF0772_11629). Alternatively: 6-Phospho-D-gluconate + NAD+ <=> D-Ribulose 5-phosphate + CO2 + NADH + H+ (R10221, EC 1.1.1.343). Catalysed by 6-phosphogluconate dehydrogenase: gnd.
(4) D-Ribulose 5-phosphate <=> D-Xylulose 5-phosphate (R01529, EC 5.1.3.1). Catalysed by ribulose-phosphate 3-epimerase: rpe (HMPREF0772_12010).
(5) From the product of step 3: D-Ribulose 5-phosphate <=> D-Ribose 5-phosphate. D-Ribose 5-phosphate <=> D-Ribulose 5-phosphate (R01056, EC 5.3.1.6). Catalysed by ribose 5-phosphate isomerase A: rpiA (HMPREF0772_10858).
(6) D-Ribose 5-phosphate + D-Xylulose 5-phosphate <=> Sedoheptulose 7-phosphate + D-Glyceraldehyde 3-phosphate. Sedoheptulose 7-phosphate + D-Glyceraldehyde 3-phosphate <=> D-Ribose 5-phosphate + D-Xylulose 5-phosphate (R01641, EC 2.2.1.1). Catalysed by transketolase: tkt (HMPREF0772_11866).
(7) Sedoheptulose 7-phosphate + D-Glyceraldehyde 3-phosphate <=> D-Erythrose 4-phosphate + D-Fructose 6-phosphate (R08575, EC 2.2.1.2). Catalysed by transaldolase: HMPREF0772_11372.
(8) D-Erythrose 4-phosphate + D-Xylulose 5-phosphate <=> D-Fructose 6-phosphate + D-Glyceraldehyde 3-phosphate. D-Fructose 6-phosphate + D-Glyceraldehyde 3-phosphate <=> D-Erythrose 4-phosphate + D-Xylulose 5-phosphate (R01067, EC 2.2.1.1). Catalysed by transketolase: tkt.
(9) D-Fructose 6-phosphate <=> alpha-D-Glucose 6-phosphate. alpha-D-Glucose 6-phosphate <=> D-Fructose 6-phosphate (R13199, EC 5.3.1.9). Catalysed by glucose-6-phosphate isomerase: pgi (HMPREF0772_12284).
(10) alpha-D-Glucose 6-phosphate <=> beta-D-Glucose 6-phosphate (R02739, EC 5.3.1.9). Catalysed by glucose-6-phosphate isomerase: pgi.

[Glycolysis (Embden-Meyerhof pathway), glucose => pyruvate (module M00001, complete in this genome)]
(1) alpha-D-Glucose => alpha-D-Glucose 6-phosphate. ATP + alpha-D-Glucose <=> ADP + alpha-D-Glucose 6-phosphate (R01786, EC 2.7.1.2). Catalysed by glucokinase: HMPREF0772_11594.
(2) alpha-D-Glucose 6-phosphate <=> D-Fructose 6-phosphate. Reaction R13199 (pgi), as in step 9 of module M00004.
(3) D-Fructose 6-phosphate => D-Fructose 1,6-bisphosphate. ATP + D-Fructose 6-phosphate <=> ADP + D-Fructose 1,6-bisphosphate (R00756, EC 2.7.1.11). Catalysed by 6-phosphofructokinase 1: pfkA (HMPREF0772_11453).
(4) D-Fructose 1,6-bisphosphate <=> Glycerone phosphate + D-Glyceraldehyde 3-phosphate (R01068, EC 4.1.2.13). Catalysed by fructose-bisphosphate aldolase, class I: HMPREF0772_10586; fructose-bisphosphate aldolase, class II: fba (HMPREF0772_11065).
(5) Glycerone phosphate <=> D-Glyceraldehyde 3-phosphate. D-Glyceraldehyde 3-phosphate <=> Glycerone phosphate (R01015, EC 5.3.1.1). Catalysed by triosephosphate isomerase (TIM): tpiA (HMPREF0772_12404).
(6) D-Glyceraldehyde 3-phosphate <=> 3-Phospho-D-glyceroyl phosphate. D-Glyceraldehyde 3-phosphate + Orthophosphate + NAD+ <=> 3-Phospho-D-glyceroyl phosphate + NADH + H+ (R01061, EC 1.2.1.12, 1.2.1.59). Catalysed by glyceraldehyde 3-phosphate dehydrogenase (phosphorylating): gap (HMPREF0772_12406); glyceraldehyde-3-phosphate dehydrogenase (NAD(P)+) (phosphorylating): gap (HMPREF0772_11464). Alternatively: D-Glyceraldehyde 3-phosphate + Orthophosphate + NADP+ <=> 3-Phospho-D-glyceroyl phosphate + NADPH + H+ (R01063, EC 1.2.1.59). Catalysed by glyceraldehyde-3-phosphate dehydrogenase (NAD(P)+) (phosphorylating): gap.
(7) 3-Phospho-D-glyceroyl phosphate <=> 3-Phospho-D-glycerate. ATP + 3-Phospho-D-glycerate <=> ADP + 3-Phospho-D-glyceroyl phosphate (R01512, EC 2.7.2.3). Catalysed by phosphoglycerate kinase: pgk (HMPREF0772_12405).
(8) 3-Phospho-D-glycerate <=> 2-Phospho-D-glycerate. 2-Phospho-D-glycerate <=> 3-Phospho-D-glycerate (R01518, EC 5.4.2.11, 5.4.2.12). Catalysed by 2,3-bisphosphoglycerate-dependent phosphoglycerate mutase: HMPREF0772_10119, HMPREF0772_10771; 2,3-bisphosphoglycerate-independent phosphoglycerate mutase: gpmI (HMPREF0772_12403).
(9) 2-Phospho-D-glycerate <=> Phosphoenolpyruvate. 2-Phospho-D-glycerate <=> Phosphoenolpyruvate + H2O (R00658, EC 4.2.1.11). Catalysed by enolase 1/2/3: eno (HMPREF0772_12402).
(10) Phosphoenolpyruvate => Pyruvate. ATP + Pyruvate <=> ADP + Phosphoenolpyruvate (R00200, EC 2.7.1.40). Catalysed by pyruvate kinase: pyk (HMPREF0772_11454).

[Citrate cycle (TCA cycle, Krebs cycle) (module M00009, complete in this genome)]
(1) Acetyl-CoA + Oxaloacetate <=> Citrate. Citrate + CoA <=> Acetyl-CoA + H2O + Oxaloacetate (R00351, EC 2.3.3.1). Catalysed by citrate synthase: HMPREF0772_11456.
(2) Citrate => Isocitrate. Citrate <=> cis-Aconitate + H2O (R01325, EC 4.2.1.3). Catalysed by aconitate hydratase: acnA (HMPREF0772_11859). Then: Isocitrate <=> cis-Aconitate + H2O (R01900, EC 4.2.1.3). Catalysed by aconitate hydratase: acnA. Alternatively: Citrate <=> Isocitrate (R01324, EC 4.2.1.3). Catalysed by aconitate hydratase: acnA.
(3) Isocitrate => 2-Oxoglutarate. Isocitrate + NADP+ <=> Oxalosuccinate + NADPH + H+ (R01899, EC 1.1.1.42). Catalysed by isocitrate dehydrogenase: icd (HMPREF0772_11457). Then: Oxalosuccinate <=> 2-Oxoglutarate + CO2 (R00268, EC 1.1.1.42). Catalysed by isocitrate dehydrogenase: icd. Alternatively: Isocitrate + NADP+ <=> 2-Oxoglutarate + CO2 + NADPH + H+ (R00267, EC 1.1.1.42). Catalysed by isocitrate dehydrogenase: icd.
(4) 2-Oxoglutarate + Enzyme N6-(lipoyl)lysine => [Dihydrolipoyllysine-residue succinyltransferase] S-succinyldihydrolipoyllysine. 2-Oxoglutarate + Thiamin diphosphate <=> 3-Carboxy-1-hydroxypropyl-ThPP + CO2 (R00621, EC 1.2.4.2). Catalysed by 2-oxoglutarate dehydrogenase E1 component: sucA (HMPREF0772_11796). Then: 3-Carboxy-1-hydroxypropyl-ThPP + Enzyme N6-(lipoyl)lysine <=> [Dihydrolipoyllysine-residue succinyltransferase] S-succinyldihydrolipoyllysine + Thiamin diphosphate (R03316, EC 1.2.4.2). Catalysed by 2-oxoglutarate dehydrogenase E1 component: sucA. Alternatively: 2-Oxoglutarate + Enzyme N6-(lipoyl)lysine <=> [Dihydrolipoyllysine-residue succinyltransferase] S-succinyldihydrolipoyllysine + CO2 (R01700, EC 1.2.4.2). Catalysed by 2-oxoglutarate dehydrogenase E1 component: sucA.
(5) [Dihydrolipoyllysine-residue succinyltransferase] S-succinyldihydrolipoyllysine => Succinyl-CoA + Enzyme N6-(dihydrolipoyl)lysine. Succinyl-CoA + Enzyme N6-(dihydrolipoyl)lysine <=> CoA + [Dihydrolipoyllysine-residue succinyltransferase] S-succinyldihydrolipoyllysine (R02570, EC 2.3.1.61). Catalysed by 2-oxoglutarate dehydrogenase E2 component (dihydrolipoamide succinyltransferase): sucB (HMPREF0772_11797).
(6) Enzyme N6-(dihydrolipoyl)lysine => Enzyme N6-(lipoyl)lysine. Enzyme N6-(dihydrolipoyl)lysine + NAD+ <=> Enzyme N6-(lipoyl)lysine + NADH + H+ (R07618, EC 1.8.1.4). Catalysed by dihydrolipoyl dehydrogenase: lpdA (HMPREF0772_11622), lpdA (HMPREF0772_12136).
  Alternative to steps 4-5: 2-Oxoglutarate <=> Succinyl-CoA. 2 Reduced ferredoxin + Succinyl-CoA + CO2 + 2 H+ <=> 2 Oxidized ferredoxin + 2-Oxoglutarate + CoA (R01197, EC 1.2.7.11, 1.2.7.3). Catalysed by 2-oxoglutarate/2-oxoacid ferredoxin oxidoreductase subunit alpha: HMPREF0772_11939; 2-oxoglutarate/2-oxoacid ferredoxin oxidoreductase subunit beta: HMPREF0772_11938.
(7) Succinyl-CoA <=> Succinate. ATP + Succinate + CoA <=> ADP + Orthophosphate + Succinyl-CoA (R00405, EC 6.2.1.5). Catalysed by succinyl-CoA synthetase alpha subunit: HMPREF0772_11985; succinyl-CoA synthetase beta subunit: sucC (HMPREF0772_11986).
(8) Succinate <=> Fumarate. Quinone + Succinate <=> Hydroquinone + Fumarate (R02164, EC 1.3.5.1). Catalysed by succinate dehydrogenase flavoprotein subunit: sdhA (HMPREF0772_12085); succinate dehydrogenase iron-sulfur subunit: sdhB (HMPREF0772_12084); succinate dehydrogenase cytochrome b subunit: HMPREF0772_12086.
(9) Fumarate <=> (S)-Malate. (S)-Malate <=> Fumarate + H2O (R01082, EC 4.2.1.2). Catalysed by fumarate hydratase, class II: fumC (HMPREF0772_11293).
(10) (S)-Malate => Oxaloacetate. (S)-Malate + Quinone <=> Oxaloacetate + Hydroquinone (R00361, EC 1.1.5.4). Catalysed by malate dehydrogenase (quinone): mqo (HMPREF0772_10585), mqo (HMPREF0772_10824).

[Formaldehyde assimilation, ribulose monophosphate pathway (module M00345, complete in this genome)]
(1) D-Ribulose 5-phosphate + Formaldehyde <=> D-arabino-Hex-3-ulose 6-phosphate (R05338, EC 4.1.2.43). Catalysed by 3-hexulose-6-phosphate synthase: hxlA (HMPREF0772_12618).
(2) D-arabino-Hex-3-ulose 6-phosphate <=> D-Fructose 6-phosphate (R05339, EC 5.3.1.27). Catalysed by 6-phospho-3-hexuloisomerase: hxlB (HMPREF0772_12617).
(3) D-Fructose 6-phosphate => D-Fructose 1,6-bisphosphate. Reaction R00756 (pfkA), as in step 3 of module M00001.
(4) D-Fructose 1,6-bisphosphate <=> D-Glyceraldehyde 3-phosphate. Reaction R01068 (HMPREF0772_10586, fba), as in step 4 of module M00001.

[Glycine cleavage system (module M00621, complete in this genome)]
(1) Glycine + Lipoylprotein <=> [Protein]-S8-aminomethyldihydrolipoyllysine + CO2 (R03425, EC 1.4.4.2). Catalysed by glycine cleavage system P protein (glycine dehydrogenase) subunit 1: HMPREF0772_11605; glycine cleavage system P protein (glycine dehydrogenase) subunit 2: HMPREF0772_11606.
(2) [Protein]-S8-aminomethyldihydrolipoyllysine + Tetrahydrofolate <=> Dihydrolipoylprotein + 5,10-Methylenetetrahydrofolate + Ammonia (R04125, EC 2.1.2.10). Catalysed by glycine cleavage system T protein (aminomethyltransferase): gcvT (HMPREF0772_11604).
(3) Dihydrolipoylprotein => Lipoylprotein. Dihydrolipoylprotein + NAD+ <=> Lipoylprotein + NADH + H+ (R03815, EC 1.8.1.4). Catalysed by dihydrolipoyl dehydrogenase: lpdA.
(4) From the substrate of step 2: Glycine + Tetrahydrofolate => Ammonia + 5,10-Methylenetetrahydrofolate. Glycine + Tetrahydrofolate + NAD+ <=> 5,10-Methylenetetrahydrofolate + Ammonia + CO2 + NADH + H+ (R01221, EC 1.4.1.27). Catalysed by glycine cleavage system P protein (glycine dehydrogenase) subunit 1: HMPREF0772_11605; glycine cleavage system P protein (glycine dehydrogenase) subunit 2: HMPREF0772_11606; dihydrolipoyl dehydrogenase: lpdA; glycine cleavage system T protein (aminomethyltransferase): gcvT; glycine cleavage system H protein: gcvH (HMPREF0772_12370).

[Cysteine biosynthesis, serine => cysteine (module M00021, complete in this genome)]
(1) L-Serine => O-Acetyl-L-serine. L-Serine + Acetyl-CoA <=> O-Acetyl-L-serine + CoA (R00586, EC 2.3.1.30). Catalysed by serine O-acetyltransferase: cysE (HMPREF0772_12661).
(2) O-Acetyl-L-serine + Hydrogen sulfide => L-Cysteine. O-Acetyl-L-serine + Hydrogen sulfide <=> L-Cysteine + Acetate (R00897, EC 2.5.1.47). Catalysed by cysteine synthase: cysK (HMPREF0772_10005).

[Phosphate acetyltransferase-acetate kinase pathway, acetyl-CoA => acetate (module M00579, complete in this genome)]
(1) Acetyl-CoA <=> Acetyl phosphate. Acetyl-CoA + Orthophosphate <=> CoA + Acetyl phosphate (R00230, EC 2.3.1.8). Catalysed by phosphate acetyltransferase: pta (HMPREF0772_12600).
(2) Acetyl phosphate <=> Acetate. ATP + Acetate <=> ADP + Acetyl phosphate (R00315, EC 2.7.2.1). Catalysed by acetate kinase: ackA (HMPREF0772_11441).

[Further reactions]
  Acetyl-CoA => Malonyl-CoA. ATP + Acetyl-CoA + HCO3- <=> ADP + Orthophosphate + Malonyl-CoA (R00742, EC 6.4.1.2). Catalysed by acetyl-CoA carboxylase, biotin carboxylase subunit: HMPREF0772_11535, accC (HMPREF0772_11614); acetyl-CoA carboxylase carboxyl transferase subunit alpha: accA (HMPREF0772_11452); acetyl-CoA carboxylase carboxyl transferase subunit beta: accD (HMPREF0772_11451); acetyl-CoA carboxylase biotin carboxyl carrier protein: HMPREF0772_11534, accB (HMPREF0772_11613).
  (S)-3-Hydroxybutanoyl-CoA <=> Acetoacetyl-CoA. (S)-3-Hydroxybutanoyl-CoA + NAD+ <=> Acetoacetyl-CoA + NADH + H+ (R01975, EC 1.1.1.35). Catalysed by 3-hydroxyacyl-CoA dehydrogenase: HMPREF0772_10273.
  Acetoacetyl-CoA <=> Acetyl-CoA. 2 Acetyl-CoA <=> CoA + Acetoacetyl-CoA (R00238, EC 2.3.1.9). Catalysed by acetyl-CoA C-acetyltransferase: HMPREF0772_10140, HMPREF0772_12613.
  Acetyl-CoA <=> Pyruvate. 2 Reduced ferredoxin + Acetyl-CoA + CO2 + 2 H+ <=> 2 Oxidized ferredoxin + Pyruvate + CoA (R01196, EC 1.2.7.11). Catalysed by 2-oxoglutarate/2-oxoacid ferredoxin oxidoreductase subunit alpha: HMPREF0772_11939; 2-oxoglutarate/2-oxoacid ferredoxin oxidoreductase subunit beta: HMPREF0772_11938.
  D-Erythrose 4-phosphate + Glycerone phosphate => Sedoheptulose 1,7-bisphosphate. Sedoheptulose 1,7-bisphosphate <=> Glycerone phosphate + D-Erythrose 4-phosphate (R01829, EC 4.1.2.13). Catalysed by fructose-bisphosphate aldolase, class I: HMPREF0772_10586; fructose-bisphosphate aldolase, class II: fba.
  Pyruvate => Oxaloacetate. ATP + Pyruvate + HCO3- <=> ADP + Orthophosphate + Oxaloacetate (R00344, EC 6.4.1.1). Catalysed by pyruvate carboxylase: pyc (HMPREF0772_12118).
  Hydrogen peroxide => Oxygen. 2 Hydrogen peroxide <=> Oxygen + 2 H2O (R00009, EC 1.11.1.6). Catalysed by catalase: HMPREF0772_11874.
  Glycine => L-Serine. 5,10-Methylenetetrahydrofolate + Glycine + H2O <=> Tetrahydrofolate + L-Serine (R00945, EC 2.1.2.1). Catalysed by glycine hydroxymethyltransferase: glyA (HMPREF0772_11078).
  (S)-Malate <=> Pyruvate. (S)-Malate + NAD+ <=> Pyruvate + CO2 + NADH + H+ (R00214, EC 1.1.1.38). Catalysed by malate dehydrogenase (oxaloacetate-decarboxylating): HMPREF0772_11450.
  Acetate => Acetyl-CoA. ATP + Acetate + CoA <=> AMP + Diphosphate + Acetyl-CoA (R00235, EC 6.2.1.1). Catalysed by acetyl-CoA synthetase: HMPREF0772_10583, HMPREF0772_11420.
  Formate + Tetrahydrofolate => 10-Formyltetrahydrofolate. Tetrahydrofolate + Formate + ATP <=> ADP + Orthophosphate + 10-Formyltetrahydrofolate (R00943, EC 6.3.4.3). Catalysed by formate--tetrahydrofolate ligase: fhs (HMPREF0772_11421).
  10-Formyltetrahydrofolate => 5,10-Methenyltetrahydrofolate. 5,10-Methenyltetrahydrofolate + H2O <=> 10-Formyltetrahydrofolate + H+ (R01655, EC 3.5.4.9). Catalysed by methylenetetrahydrofolate dehydrogenase (NADP+) / methenyltetrahydrofolate cyclohydrolase: folD (HMPREF0772_12170).
  5,10-Methenyltetrahydrofolate => 5,10-Methylenetetrahydrofolate. 5,10-Methylenetetrahydrofolate + NADP+ <=> 5,10-Methenyltetrahydrofolate + NADPH (R01220, EC 1.5.1.5). Catalysed by methylenetetrahydrofolate dehydrogenase (NADP+) / methenyltetrahydrofolate cyclohydrolase: folD.
  Oxaloacetate => Phosphoenolpyruvate. ATP + Oxaloacetate <=> ADP + Phosphoenolpyruvate + CO2 (R00341, EC 4.1.1.49). Catalysed by phosphoenolpyruvate carboxykinase (ATP): pckA (HMPREF0772_11365).
  3-Phospho-D-glycerate => 3-Phosphonooxypyruvate. 3-Phospho-D-glycerate + NAD+ <=> 3-Phosphonooxypyruvate + NADH + H+ (R01513, EC 1.1.1.95). Catalysed by D-3-phosphoglycerate dehydrogenase / 2-oxoglutarate reductase: serA (HMPREF0772_11429).
  D-Ribose 5-phosphate <=> 5-Phospho-alpha-D-ribose 1-diphosphate. ATP + D-Ribose 5-phosphate <=> AMP + 5-Phospho-alpha-D-ribose 1-diphosphate (R01049, EC 2.7.6.1). Catalysed by ribose-phosphate pyrophosphokinase: prs (HMPREF0772_10019).
  (Z)-But-2-ene-1,2,3-tricarboxylate <=> (2S,3R)-3-Hydroxybutane-1,2,3-tricarboxylate. (2S,3R)-3-Hydroxybutane-1,2,3-tricarboxylate <=> (Z)-But-2-ene-1,2,3-tricarboxylate + H2O (R04425, EC 4.2.1.99). Catalysed by aconitate hydratase A / 2-methylisocitrate dehydratase: acnA.
  Pyruvate => Acetyl-CoA. Pyruvate + CoA + NAD+ <=> Acetyl-CoA + CO2 + NADH + H+ (R00209, EC 1.2.1.104). Catalysed by pyruvate dehydrogenase E1 component subunit alpha: pdhA (HMPREF0772_12139); pyruvate dehydrogenase E1 component subunit beta: HMPREF0772_12138; dihydrolipoyl dehydrogenase: lpdA; pyruvate dehydrogenase E2 component (dihydrolipoyllysine-residue acetyltransferase): HMPREF0772_12137.
  2-Oxoglutarate => Succinyl-CoA. 2-Oxoglutarate + CoA + NAD+ <=> Succinyl-CoA + CO2 + NADH + H+ (R08549, EC 1.2.1.105). Catalysed by 2-oxoglutarate dehydrogenase E1 component: sucA; dihydrolipoyl dehydrogenase: lpdA; 2-oxoglutarate dehydrogenase E2 component (dihydrolipoamide succinyltransferase): sucB.
  alpha-D-Glucose 6-phosphate <=> beta-D-Fructose 6-phosphate (R02740, EC 5.3.1.9). Catalysed by glucose-6-phosphate isomerase: pgi.
  L-Serine => Ammonia + Pyruvate. L-Serine <=> Pyruvate + Ammonia (R00220, EC 4.3.1.17, 4.3.1.19). Catalysed by L-serine dehydratase: sdaAB (HMPREF0772_10660), sdaAA (HMPREF0772_10661); threonine dehydratase: ilvA (HMPREF0772_11137), ilvA (HMPREF0772_11768).
  Ammonia => Carbamoyl phosphate. ATP + Ammonia + HCO3- <=> ADP + Carbamoyl phosphate + H2O (R00150, EC 2.7.2.2). Catalysed by carbamate kinase: HMPREF0772_10556, arcC (HMPREF0772_12064).
  Formate => CO2. Formate + NAD+ <=> H+ + CO2 + NADH (R00519, EC 1.17.1.9). Catalysed by formate dehydrogenase: pdxB (HMPREF0772_10322); formate dehydrogenase major subunit: HMPREF0772_10886.
  D-Gluconic acid => 6-Phospho-D-gluconate. ATP + D-Gluconic acid <=> ADP + 6-Phospho-D-gluconate (R01737, EC 2.7.1.12). Catalysed by gluconokinase: gntK (HMPREF0772_10691).

[Modules complete in this genome]
  Cysteine biosynthesis, serine => cysteine (M00021)
  Formaldehyde assimilation, ribulose monophosphate pathway (M00345)
  Citrate cycle, first carbon oxidation, oxaloacetate => 2-oxoglutarate (M00010)
  Citrate cycle, second carbon oxidation, 2-oxoglutarate => oxaloacetate (M00011)
  Glycolysis, core module involving three-carbon compounds (M00002)
  Pentose phosphate pathway (Pentose phosphate cycle) (M00004)
  PRPP biosynthesis, ribose-5P => PRPP (M00005)
  Pentose phosphate pathway, oxidative phase, glucose-6P => ribulose-5P (M00006)
  Glycolysis (Embden-Meyerhof pathway), glucose => pyruvate (M00001)
  Pentose phosphate pathway, non-oxidative phase, fructose-6P => ribose-5P (M00007)
  Citrate cycle (TCA cycle, Krebs cycle) (M00009)
  Glycine cleavage system (M00621)
  Phosphate acetyltransferase-acetate kinase pathway, acetyl-CoA => acetate (M00579)
  Pentose phosphate pathway, archaea, fructose-6P => ribose-5P (M00580)
  Pyruvate oxidation, pyruvate => acetyl-CoA (M00307)
